One subsystem of blankName (saracardoso/Metabolic_Models), a genome-scale metabolic model of Homo sapiens: 4034 reactions and 586 genes (part 13 of 20).

- dgpi_prot heparan sulfate [cytosol] ⇌ dgpi_prot heparan sulfate [extracellular]. MAR09653, no gene assigned.
- ethanolamine-phosphate [endoplasmic reticulum] ⇌ ethanolamine-phosphate [cytosol]. MAR09634, no gene assigned.
- ethanolamine-phosphate [extracellular] ⇌ ethanolamine-phosphate [cytosol]. Transport of Ethanolamine Phosphate, no gene assigned.
- deoxycholoyl-CoA [endoplasmic reticulum] → deoxycholoyl-CoA [cytosol]. MAR09716, no gene assigned. Closed in the default model.
- phosphatidate-LD-PC pool [endoplasmic reticulum] → phosphatidate-LD-PC pool [cytosol]. MAR09724, no gene assigned. Closed in the default model.
- glycophosphatidylinositol-(GPI)-anchored-protein-precursor [endoplasmic reticulum] ⇌ glycophosphatidylinositol-(GPI)-anchored-protein-precursor [cytosol]. MAR09732, no gene assigned.
- glycophosphatidylinositol-(GPI)-anchored-protein-precursor [cytosol] ⇌ glycophosphatidylinositol-(GPI)-anchored-protein-precursor [extracellular]. MAR09731, no gene assigned.
- 10-formyl-THF [cytosol] ⇌ 10-formyl-THF [mitochondria]. 10-Formyltetrahydrofolate Mitochondrial Transport via Diffusion, no gene assigned. PMID 11375437.
- 5-hydroxy-L-tryptophan [cytosol] + ATP [cytosol] + H2O [cytosol] → 5-hydroxy-L-tryptophan [extracellular] + ADP [cytosol] + H+ [cytosol] + Pi [cytosol]. 5-Hydroxy-L-Tryptophan Secretion via Secretory Vesicle (ATP Driven) (EC 1.13.11.52), encoded by SLC18A1 or SLC18A2. PMID 12827358, 15383652. Closed in the default model.
- provitamin D3 [endoplasmic reticulum] → provitamin D3 [cytosol]. Cholesterol Precursor Intracellular Transport, no gene assigned. Closed in the default model.
- ATP [cytosol] + H2O [cytosol] + provitamin D3 [cytosol] → ADP [cytosol] + H+ [cytosol] + Pi [cytosol] + provitamin D3 [extracellular]. Transport of Cholesta-5, 7-Dien-3Beta-Ol, Active Transport (EC 3.1.1.4), no gene assigned. Closed in the default model.
- provitamin D3 [cytosol] ⇌ provitamin D3 [extracellular]. Transport of Cholesta-5, 7-Dien-3Beta-Ol, Diffusion (EC 3.1.1.4), no gene assigned.
- acetyl-CoA [cytosol] ⇌ acetyl-CoA [endoplasmic reticulum]. Acetyl Coenzyme A Transport, encoded by SLC33A1.
- (7Z,10Z,13Z,16Z)-docosatetraenoyl-CoA [cytosol] ⇌ (7Z,10Z,13Z,16Z)-docosatetraenoyl-CoA [peroxisome]. Fatty Acid Intracellular Transport, no gene assigned.
- adrenaline [cytosol] + ATP [cytosol] + H2O [cytosol] → ADP [cytosol] + adrenaline [extracellular] + H+ [cytosol] + Pi [cytosol]. Adrenaline Secretion via Secretory Vesicle (ATP Driven), encoded by SLC18A1 or SLC18A2. PMID 12827358, 15383652. Closed in the default model.
- ATP [cytosol] + H2O [cytosol] → ADP [cytosol] + H+ [lysosome] + Pi [cytosol]. V-Type ATPase, H+ Transporting, Lysosomal (EC 3.6.3.14), encoded by ((ATP6V0A4 and ATP6V0E1 and ATP6V0B and ATP6V0D2 and ATP6V0C) or (ATP6V0E1 and ATP6V0B and ATP6V0D2 and ATP6V0A2 and ATP6V0C) or (ATP6V0A4 and ATP6V0E1 and ATP6V0B and ATP6V0D1 and ATP6V0C) or (ATP6V0A1 and ATP6V0E1 and ATP6V0B and ATP6V0D2 and ATP6V0C) or (ATP6V0A1 and ATP6V0E1 and ATP6V0B and ATP6V0D1 and ATP6V0C) or (TCIRG1 and ATP6V0E1 and ATP6V0B and ATP6V0D1 and ATP6V0C) or (ATP6V0E1 and ATP6V0B and ATP6V0D1 and ATP6V0A2 and ATP6V0C) or (TCIRG1 and ATP6V0E1 and ATP6V0B and ATP6V0D2 and ATP6V0C)) and ((ATP6V1H and ATP6V1D and ATP6V1A and ATP6V1F and ATP6V1G1 and ATP6V1B2 and ATP6V1C1 and ATP6V1E2) or (ATP6V1H and ATP6V1D and ATP6V1A and ATP6V1B1 and ATP6V1F and ATP6V1G1 and ATP6V1C1 and ATP6V1E2) or (ATP6V1H and ATP6V1D and ATP6V1A and ATP6V1F and ATP6V1G1 and ATP6V1C2 and ATP6V1B2 and ATP6V1E2) or (ATP6V1H and ATP6V1D and ATP6V1A and ATP6V1F and ATP6V1E1 and ATP6V1G1 and ATP6V1B2 and ATP6V1C1) or (ATP6V1H and ATP6V1D and ATP6V1A and ATP6V1B1 and ATP6V1F and ATP6V1E1 and ATP6V1G1 and ATP6V1C1) or (ATP6V1H and ATP6V1D and ATP6V1A and ATP6V1F and ATP6V1B2 and ATP6V1C1 and ATP6V1G2 and ATP6V1E2) or (ATP6V1H and ATP6V1D and ATP6V1A and ATP6V1F and ATP6V1C2 and ATP6V1B2 and ATP6V1G2 and ATP6V1E2) or (ATP6V1H and ATP6V1D and ATP6V1A and ATP6V1F and ATP6V1E1 and ATP6V1B2 and ATP6V1C1 and ATP6V1G2) or (ATP6V1H and ATP6V1D and ATP6V1A and ATP6V1B1 and ATP6V1F and ATP6V1E1 and ATP6V1G3 and ATP6V1C1) or (ATP6V1H and ATP6V1D and ATP6V1A and ATP6V1F and ATP6V1C2 and ATP6V1B2 and ATP6V1G3 and ATP6V1E2) or (ATP6V1H and ATP6V1D and ATP6V1A and ATP6V1B1 and ATP6V1F and ATP6V1E1 and ATP6V1C2 and ATP6V1G2) or (ATP6V1H and ATP6V1D and ATP6V1A and ATP6V1B1 and ATP6V1F and ATP6V1C2 and ATP6V1G2 and ATP6V1E2) or (ATP6V1H and ATP6V1D and ATP6V1A and ATP6V1B1 and ATP6V1F and ATP6V1E1 and ATP6V1C1 and ATP6V1G2) or (ATP6V1H and ATP6V1D and ATP6V1A and ATP6V1F and ATP6V1B2 and ATP6V1G3 and ATP6V1C1 and ATP6V1E2) or (ATP6V1H and ATP6V1D and ATP6V1A and ATP6V1F and ATP6V1E1 and ATP6V1B2 and ATP6V1G3 and ATP6V1C1) or (ATP6V1H and ATP6V1D and ATP6V1A and ATP6V1B1 and ATP6V1F and ATP6V1C1 and ATP6V1G2 and ATP6V1E2) or (ATP6V1H and ATP6V1D and ATP6V1A and ATP6V1B1 and ATP6V1F and ATP6V1G3 and ATP6V1C1 and ATP6V1E2) or (ATP6V1H and ATP6V1D and ATP6V1A and ATP6V1F and ATP6V1E1 and ATP6V1C2 and ATP6V1B2 and ATP6V1G3) or (ATP6V1H and ATP6V1D and ATP6V1A and ATP6V1F and ATP6V1E1 and ATP6V1C2 and ATP6V1B2 and ATP6V1G2) or (ATP6V1H and ATP6V1D and ATP6V1A and ATP6V1B1 and ATP6V1F and ATP6V1E1 and ATP6V1C2 and ATP6V1G3) or (ATP6V1H and ATP6V1D and ATP6V1A and ATP6V1B1 and ATP6V1F and ATP6V1C2 and ATP6V1G3 and ATP6V1E2) or (ATP6V1H and ATP6V1D and ATP6V1A and ATP6V1B1 and ATP6V1F and ATP6V1G1 and ATP6V1C2 and ATP6V1E2) or (ATP6V1H and ATP6V1D and ATP6V1A and ATP6V1B1 and ATP6V1F and ATP6V1E1 and ATP6V1G1 and ATP6V1C2) or (ATP6V1H and ATP6V1D and ATP6V1A and ATP6V1F and ATP6V1E1 and ATP6V1G1 and ATP6V1C2 and ATP6V1B2)). PMID 10224039, 12628346.
- benzoate [extracellular] ⇌ benzoate [cytosol]. Benzoate Transport (Diffusion) (EC 3.5.1.6), no gene assigned.
- benzoate [cytosol] → benzoate [endoplasmic reticulum]. Benzene Transporter, Endoplasmic Reticulum, no gene assigned. Closed in the default model.
- benzoate [cytosol] ⇌ benzoate [mitochondria]. Intracellular Transport of Benzoate, no gene assigned.
- CDP-diacylglycerol-LD-PI pool [cytosol] → CDP-diacylglycerol-LD-PI pool [mitochondria]. Intracellular Transport (EC 1.1.1.197), no gene assigned. Closed in the default model.
- (7Z,10Z,13Z,16Z,19Z)-docosapentaenoyl-CoA [cytosol] ⇌ (7Z,10Z,13Z,16Z,19Z)-docosapentaenoyl-CoA [peroxisome]. Fatty Acid Intracellular Transport, no gene assigned.
- ceramide-1P pool [cytosol] → ceramide-1P pool [extracellular]. Crmp Hs Transport (EC 2.7.7.15), no gene assigned. PMID 15585321. Closed in the default model.
- 4,8-dimethylnonanoylcarnitine [peroxisome] ⇌ 4,8-dimethylnonanoylcarnitine [mitochondria]. Carnitine Transport Peroxisome to Mitochondria, no gene assigned. PMID 12814641, 15464416.
- glycochenodeoxycholate [peroxisome] ⇌ glycochenodeoxycholate [cytosol]. Bile Acid Intracellular Transport (EC 1.14.19.1), no gene assigned.
- glycochenodeoxycholate [cytosol] + lepidimoide [cytosol] → glycochenodeoxycholate [extracellular] + lepidimoide [extracellular]. MAR01859, no gene assigned. Closed in the default model.
- glycochenodeoxycholate [extracellular] ⇌ glycochenodeoxycholate [cytosol]. Bile Acid Intracellular Transport (EC 1.14.19.1), no gene assigned.
- dihydrofolate [cytosol] → dihydrofolate [mitochondria]. Dihydrofolate Reversible Mitochondrial Transport (EC 2.8.2.2), no gene assigned. PMID 11375437. Closed in the default model.
- farnesyl-PP [peroxisome] → farnesyl-PP [cytosol]. Lipid, Flip-Flop Intracellular Transport (EC 6.3.2.17), no gene assigned. PMID 12840657. Closed in the default model.
- farnesyl-PP [cytosol] ⇌ farnesyl-PP [endoplasmic reticulum]. Transport of Farnesyl Diphosphate into the Endoplasmic Reticulum, no gene assigned.
- farnesyl-PP [peroxisome] ⇌ farnesyl-PP [endoplasmic reticulum]. Lipid, Flip-Flop Intracellular Transport (EC 6.3.2.17), no gene assigned. PMID 12121718, 12840657, 14713247.
- Ley Glycolipid [extracellular] → Ley Glycolipid [cytosol]. Blood Group Intracellular Transport, no gene assigned. Closed in the default model.
- Ley Glycolipid [Golgi apparatus] → Ley Glycolipid [cytosol]. Blood Group Intracellular Transport, no gene assigned. Closed in the default model.
- Leb Glycolipid [extracellular] → Leb Glycolipid [cytosol]. Blood Group Intracellular Transport, no gene assigned. Closed in the default model.
- Leb Glycolipid [Golgi apparatus] → Leb Glycolipid [cytosol]. Blood Group Intracellular Transport (EC 3.2.1.51), no gene assigned. Closed in the default model.
- Galactosyl Glucosyl Ceramide [cytosol] ⇌ Galactosyl Glucosyl Ceramide [Golgi apparatus]. Transport of Galactosyl Glucosyl Ceramide (EC 3.2.1.23), no gene assigned.
- Galactosyl Glucosyl Ceramide [cytosol] ⇌ Galactosyl Glucosyl Ceramide [lysosome]. Transport of Galactosyl Glucosyl Ceramide (EC 3.2.1.23), no gene assigned.
- glycocholate [peroxisome] → glycocholate [cytosol]. Bile Acid Intracellular Transport, no gene assigned. Closed in the default model.
- glycocholate [cytosol] + lepidimoide [cytosol] → glycocholate [extracellular] + lepidimoide [extracellular]. MAR01852, encoded by SLC10A1. PMID 15975683. Closed in the default model.
- glycocholate [extracellular] + HCO3- [cytosol] → glycocholate [cytosol] + HCO3- [extracellular]. MAR08879, encoded by SLCO1A2 or SLCO1B3 or SLCO1B1. Closed in the default model.
- glycocholate [extracellular] → glycocholate [cytosol]. Bile Acid Intracellular Transport (EC 2.4.1.88), no gene assigned. Closed in the default model.
- GDP [cytosol] ⇌ GDP [Golgi apparatus]. Transport of Guanosine-5'-Diphosphate (EC 2.1.2.10), no gene assigned.
- (S)-Glycerate [cytosol] → (S)-Glycerate [extracellular]. Secretion of L-Glycerate (EC 1.2.3.5), no gene assigned. PMID 9604805.
- (2E)-hexadecenoyl-CoA [cytosol] ⇌ (2E)-hexadecenoyl-CoA [peroxisome]. Transport of Trans-Hexadec-2-Enoyl Coenzyme A, no gene assigned.
- ATP [cytosol] + H2O [cytosol] + K+ [extracellular] → ADP [cytosol] + H+ [extracellular] + K+ [cytosol] + Pi [cytosol]. H+/K+ Gastric/Non-Gastric P-ATPase And ABC ATPase (EC 3.6.3.10), encoded by ATP4A and ATP4B. PMID 2160952, 7900835. Closed in the default model.
- HMG-CoA [cytosol] → HMG-CoA [peroxisome]. Hydroxymethylglutaryl Coenzyme A Reversible Peroxisomal Transport, no gene assigned. PMID 14713247. Closed in the default model.
- H+ [cytosol] ⇌ H+ [endoplasmic reticulum]. H Transporter, Endoplasmic Reticulum, no gene assigned.
- H+ [cytosol] → H+ [peroxisome]. H Transporter, Peroxisome, no gene assigned. Closed in the default model.
- lactose [Golgi apparatus] → lactose [extracellular]. Lactose Transport from Golgi to Extracellular (Via Vesicle) (EC 1.14.13.9), no gene assigned. Closed in the default model.
- ATP [cytosol] + H2O [cytosol] + lipoic acid [extracellular] + Na+ [extracellular] → ADP [cytosol] + H+ [cytosol] + lipoic acid [cytosol] + Na+ [cytosol] + Pi [cytosol]. Transport of Lipoate  via Sodium Symport, encoded by SLC5A6. PMID 10329687, 10334869, 12646417, 15561972, 9516450. Closed in the default model.
- 2-lysolecithin pool [extracellular] ⇌ 2-lysolecithin pool [cytosol]. Lysophosphatidylcholine Transport, no gene assigned. PMID 9430701.
- 1-acylglycerol-3P pool [extracellular] ⇌ 1-acylglycerol-3P pool [cytosol]. Monoacylglycerol 2 Transport (EC 1.2.1.5), no gene assigned. PMID 10344773.
- Na+ [extracellular] → Na+ [cytosol]. Sodium Transport (Uniport), encoded by SLC5A1 or SLC5A5 or SLC5A3. PMID 10893432, 11024018, 11034615, 12679487, 12748858, 1372904, 15546855, 2490366, 7537337, 7789985, 8063771, 8559252, 8806637, 9341168. Closed in the default model.
- Na+ [cytosol] + NH4+ [extracellular] → Na+ [extracellular] + NH4+ [cytosol]. Sodium/Ammonium Proton Antiporter, encoded by SLC9A3 or SLC9A1 or SLC9A2. PMID 10444453, 12845533, 2536298, 2581505, 7631746, 8199403, 8595899. Closed in the default model.
- H+ [extracellular] + NH4+ [cytosol] ⇌ H+ [cytosol] + NH4+ [extracellular]. Transport of Ammonium ion via Proton Antiport (EC 2.7.4.6), encoded by RHAG or RHBG. PMID 10444453, 11024028, 12920597, 1417776, 14966114, 15284342, 8595899.
- octanoyl-CoA [cytosol] → octanoyl-CoA [peroxisome]. Fatty Acid Intracellular Transport, no gene assigned. Closed in the default model.
- oxalate [peroxisome] → oxalate [cytosol]. Oxalate Transport Out of Peroxisome (EC 4.1.1.23), no gene assigned. PMID 15240345. Closed in the default model.
- phosphatidate-LD-TAG pool [cytosol] → phosphatidate-LD-TAG pool [nucleus]. Phosphatidate Transport, Nuclear, no gene assigned. Closed in the default model.
- ATP [cytosol] + H2O [cytosol] + PC-LD pool [mitochondria] → ADP [cytosol] + H+ [cytosol] + PC-LD pool [cytosol] + Pi [cytosol]. Phosphatidylcholine Flippase (EC 3.6.3.1), encoded by ATP10A. PMID 10856717, 11353404.
- ATP [cytosol] + H2O [cytosol] + PC-LD pool [cytosol] → ADP [cytosol] + H+ [cytosol] + PC-LD pool [extracellular] + Pi [cytosol]. MAR00476, encoded by ABCB4 or ABCA1. PMID 16858612. Closed in the default model.
- PC-LD pool [cytosol] ⇌ PC-LD pool [Golgi apparatus]. MAR00734, no gene assigned.
- PC-LD pool [cytosol] → PC-LD pool [extracellular]. Transport of Phosphatidylcholine, no gene assigned.
- PC-LD pool [cytosol] ⇌ PC-LD pool [nucleus]. Phosphatidylcholine Scramblase, no gene assigned.
- Phytanate [extracellular] ⇌ Phytanate [cytosol]. Fatty Acid Transport via Diffusion (EC 1.14.99.1), no gene assigned.
- Pi [endoplasmic reticulum] ⇌ Pi [cytosol]. Phosphate Transport, Endoplasmic Reticulum, encoded by SLC37A4. PMID 11879177.
- Pi [cytosol] ⇌ Pi [peroxisome]. Phosphate Transporter, Peroxisome (EC 2.4.1.198), no gene assigned.
- 2(S)-pristanal [peroxisome] ⇌ 2(S)-pristanal [cytosol]. Transport of Pristanal, Peroxisomal, no gene assigned.
- pristanic acid [peroxisome] ⇌ pristanic acid [cytosol]. Transport of Pristanic Acid, Peroxisomal (EC 1.13.11.27), no gene assigned.
- ATP [cytosol] + H2O [cytosol] + pristanic acid [cytosol] → ADP [cytosol] + H+ [cytosol] + Pi [cytosol] + pristanic acid [extracellular]. Transport (ATP-Dependent) into Extracellular Space, no gene assigned. PMID 9831619, 5555776, 23104810.
- retinyl-ester [cytosol] → retinyl-ester [extracellular]. Fatty Acid Retinol Efflux, no gene assigned. PMID 1503811.
- Fatty Acid 9-Cis-Retinol [cytosol] → Fatty Acid 9-Cis-Retinol [extracellular]. Fatty Acid Retinol Efflux (9-Cis), no gene assigned. PMID 1503811. Closed in the default model.
- Protein-Linked Serine Or Threonine Residue (O-Glycosylation Site) [Golgi apparatus] ⇌ Protein-Linked Serine Or Threonine Residue (O-Glycosylation Site) [lysosome]. Ser/Thr Transport (from Golgi to Lysosome), no gene assigned. PMID 10811962, 11161786.
- taurochenodeoxycholate [peroxisome] → taurochenodeoxycholate [cytosol]. Bile Acid Intracellular Transport, no gene assigned. Closed in the default model.
- H2O [cytosol] + thiamin-P [extracellular] → H2O [extracellular] + thiamin-P [cytosol]. Thiamine Monophosphate Transport in via Anion Antiport, encoded by SLC19A1. PMID 10542220, 14770311. Closed in the default model.
- 2 H2O [mitochondria] + thiamin-PP [cytosol] → 2 H2O [cytosol] + thiamin-PP [mitochondria]. Thiamine Diphosphate Transport in via Anion Antiport, Mitochondria, no gene assigned. PMID 12014993. Closed in the default model.
- 3 H2O [extracellular] + thiamin-PPP [cytosol] → 3 H2O [cytosol] + thiamin-PPP [extracellular]. Thiamine Triphosphate Transport in via Anion Antiport, encoded by SLC19A1. PMID 10542220, 14770311. Closed in the default model.
- (5Z,8Z,11Z,14Z,17Z)-eicosapentaenoyl-CoA [cytosol] ⇌ (5Z,8Z,11Z,14Z,17Z)-eicosapentaenoyl-CoA [peroxisome]. Fatty Acid Intracellular Transport, no gene assigned.
- 26-hydroxycholesterol [endoplasmic reticulum] → 26-hydroxycholesterol [mitochondria]. 27 Hydroxy Cholesterol Transport, no gene assigned. Closed in the default model.
- 26-hydroxycholesterol [mitochondria] → 26-hydroxycholesterol [cytosol]. Transport of 26-Hydroxycholesterol, Intracellular, no gene assigned. Closed in the default model.
- 26-hydroxycholesterol [cytosol] → 26-hydroxycholesterol [extracellular]. Transport of 26-Hydroxycholesterol, Extracellular Space, within Lipoproteins, no gene assigned. PMID 10998465.
- cholest-5-ene-3beta,7alpha,24(S)-triol [endoplasmic reticulum] → cholest-5-ene-3beta,7alpha,24(S)-triol [cytosol]. 24 Trihydroxy Cholesterol Transport (EC 6.2.1.7), no gene assigned. Closed in the default model.
- cholest-5-ene-3beta,7alpha,24(S)-triol [cytosol] → cholest-5-ene-3beta,7alpha,24(S)-triol [extracellular]. 24 Trihydroxy Cholesterol Transport (EC 6.2.1.7), no gene assigned. Closed in the default model.
- cholest-5-ene-3beta,7alpha,25-triol [endoplasmic reticulum] ⇌ cholest-5-ene-3beta,7alpha,25-triol [cytosol]. 25 Trihydroxy Cholesterol Transport (EC 6.2.1.7), no gene assigned.
- cholest-5-ene-3beta,7alpha,25-triol [cytosol] ⇌ cholest-5-ene-3beta,7alpha,25-triol [extracellular]. 25 Trihydroxy Cholesterol Transport (EC 6.2.1.7), no gene assigned.
- cholest-5-ene-3beta,7alpha,27-triol [endoplasmic reticulum] ⇌ cholest-5-ene-3beta,7alpha,27-triol [cytosol]. 27 Trihydroxy Cholesterol Transport, no gene assigned.
- cholest-5-ene-3beta,7alpha,27-triol [cytosol] ⇌ cholest-5-ene-3beta,7alpha,27-triol [extracellular]. 27 Trihydroxy Cholesterol Transport, no gene assigned.
- arachidonate [lysosome] → arachidonate [endoplasmic reticulum]. Transport Reaction, no gene assigned. PMID 11023036, 12739169, 12856180, 12883891, 1554704, 18021224, 4553030, 793184, 8725559, 8781017. Closed in the default model.
- palmitate [lysosome] → palmitate [endoplasmic reticulum]. Transport Reaction, no gene assigned. PMID 11023036, 12739169, 12856180, 12883891, 1554704, 18021224, 4553030, 793184, 8725559, 8781017. Closed in the default model.
- stearidonic acid [lysosome] → stearidonic acid [endoplasmic reticulum]. Solute Carrier Family 27 (Fatty Acid Transporter), Member 5 Tcdb:4.C.1.1.5 Tcdb:4.C.1.1.8, encoded by SLC27A5. PMID 11023036, 12739169, 12856180, 12883891, 1554704, 18021224, 4553030, 793184, 8725559, 8781017. Closed in the default model.
- linoleate [lysosome] → linoleate [endoplasmic reticulum]. Vesicular Transport, no gene assigned. PMID 11023036, 12739169, 12856180, 12883891, 1554704, 18021224, 4553030, 793184, 8725559, 8781017. Closed in the default model.
- choloyl-CoA [endoplasmic reticulum] → choloyl-CoA [cytosol]. Postulated Transport Reaction, no gene assigned. PMID 10884298, 6469982. Closed in the default model.
- choloyl-CoA [cytosol] ⇌ choloyl-CoA [peroxisome]. MAR01656, no gene assigned. PMID 10884298, 6469982.
- choloyl-CoA [cytosol] + H+ [inner mitochondria] → choloyl-CoA [mitochondria] + H+ [mitochondria]. MAR07758, encoded by DBI.
- 25(R)DHCA-CoA [endoplasmic reticulum] + ATP [endoplasmic reticulum] + H2O [endoplasmic reticulum] → 25(R)DHCA-CoA [peroxisome] + ADP [endoplasmic reticulum] + H+ [endoplasmic reticulum] + Pi [endoplasmic reticulum]. Postulated Transport Reaction, no gene assigned. PMID 12543708, 17034878. Closed in the default model.
- ATP [peroxisome] + H2O [peroxisome] + taurocholate [peroxisome] → ADP [peroxisome] + H+ [peroxisome] + Pi [peroxisome] + taurocholate [extracellular]. Vesicular Transport, no gene assigned. PMID 12663868, 14716480, 15209530, 15297262, 1599411, 17416343, 9068608. Closed in the default model.
- ATP [peroxisome] + H2O [peroxisome] + taurochenodeoxycholate [peroxisome] → ADP [peroxisome] + H+ [peroxisome] + Pi [peroxisome] + taurochenodeoxycholate [extracellular]. Vesicular Transport, no gene assigned. PMID 15297262, 17416343. Closed in the default model.
- gamma-linolenate [lysosome] → gamma-linolenate [endoplasmic reticulum]. Vesicular Transport (EC 3.1.1.13), no gene assigned. PMID 11023036, 12739169, 12856180, 12883891, 1554704, 18021224, 4553030, 793184, 8725559, 8781017. Closed in the default model.
- oleate [lysosome] → oleate [endoplasmic reticulum]. Vesicular Transport (EC 3.1.1.13), no gene assigned. PMID 11023036, 12739169, 12856180, 12883891, 1554704, 18021224, 4553030, 793184, 8725559, 8781017. Closed in the default model.
- palmitolate [lysosome] → palmitolate [endoplasmic reticulum]. Vesicular Transport (EC 3.1.1.13), no gene assigned. PMID 11023036, 12739169, 12856180, 12883891, 1554704, 18021224, 4553030, 793184, 8725559, 8781017. Closed in the default model.
- linolenate [lysosome] → linolenate [endoplasmic reticulum]. Vesicular Transport, no gene assigned. PMID 11023036, 12739169, 12856180, 12883891, 1554704, 18021224, 4553030, 793184, 8725559, 8781017. Closed in the default model.
- dihomo-gamma-linolenate [lysosome] → dihomo-gamma-linolenate [endoplasmic reticulum]. Vesicular Transport, no gene assigned. PMID 11023036, 12739169, 12856180, 12883891, 1554704, 18021224, 4553030, 793184, 8725559, 8781017. Closed in the default model.
- formaldehyde [extracellular] ⇌ formaldehyde [cytosol]. Free Diffusion (EC 4.2.1.1), no gene assigned. PMID 10938543, 11493685, 12713833, 12747791, 14640555, 17259996, 17504134, 17826101, 7011879, 7672338.
- formaldehyde [cytosol] → formaldehyde [mitochondria]. MAR08532, no gene assigned. Closed in the default model.
- formaldehyde [cytosol] → formaldehyde [peroxisome]. MAR03867, no gene assigned. Closed in the default model.
- formaldehyde [cytosol] → formaldehyde [lysosome]. MAR08531, no gene assigned. Closed in the default model.
- Pi [cytosol] → Pi [extracellular]. Facilitated Diffusion (EC 4.2.1.1), no gene assigned. PMID 10938543, 11493685, 12713833, 12747791, 14640555, 17259996, 17504134, 17826101, 7011879, 7672338. Closed in the default model.
- palmitoleoyl-CoA [cytosol] ⇌ palmitoleoyl-CoA [mitochondria]. Postulated Transport Reaction (EC 2.3.1.86), no gene assigned.
- gamma-linolenoyl-CoA [cytosol] ⇌ gamma-linolenoyl-CoA [endoplasmic reticulum]. Utilized Transport, no gene assigned. PMID 10049700, 10574970, 11389679, 11557028, 11564694, 12824232, 12930836, 14574404, 16288981, 911815.
- dihomo-gamma-linolenoyl-CoA [cytosol] ⇌ dihomo-gamma-linolenoyl-CoA [endoplasmic reticulum]. Utilized Transport, no gene assigned. PMID 10049700, 10574970, 11389679, 11557028, 11564694, 12824232, 12930836, 14574404, 16288981, 911815.
- 1.5 Na+ [extracellular] + Pi [extracellular] ⇌ 1.5 Na+ [cytosol] + Pi [cytosol]. Phosphate Transport In/Out via Na+ Symporter, encoded by SLC20A1 or SLC20A2. PMID 12759754.
- O-acetylcarnitine [peroxisome] → O-acetylcarnitine [cytosol]. Transport of Acetylcarnitine from Peroxisomes to Cytosol, encoded by SLC25A20. PMID 11257506. Closed in the default model.
- O-acetylcarnitine [cytosol] ⇌ O-acetylcarnitine [mitochondria]. O-Acetylcarnintine Transport into Mitochondria via Diffusion (EC 3.1.3.2), encoded by SLC25A20. PMID 14598172, 977593.
- Na+ [cytosol] + O-acetylcarnitine [cytosol] ⇌ Na+ [extracellular] + O-acetylcarnitine [extracellular]. Transport of O-Acetylcarnitine, encoded by SLC22A5.
- O-acetylcarnitine [extracellular] → O-acetylcarnitine [cytosol]. Transport of Acetyl Carnitine, no gene assigned. Closed in the default model.
- 4,8-dimethylnonanoylcarnitine [peroxisome] → 4,8-dimethylnonanoylcarnitine [cytosol]. Transport of Dimethylnonanoylcarnitine from Peroxisomes to Cytosol, encoded by SLC25A20. Closed in the default model.
- (4Z,7Z,10Z,13Z,16Z)-docosapentaenoyl-CoA [cytosol] + ATP [cytosol] + H2O [cytosol] → (4Z,7Z,10Z,13Z,16Z)-docosapentaenoyl-CoA [peroxisome] + ADP [cytosol] + H+ [cytosol] + Pi [cytosol]. Transport of Docosapentenoylcoa into Peroxisomes., encoded by ABCD1 and ABCD2. PMID 18854420.
- ATP [cytosol] + H2O [cytosol] + 13-Docosenoyl Coenzyme A [cytosol] → ADP [cytosol] + H+ [cytosol] + Pi [cytosol] + 13-Docosenoyl Coenzyme A [peroxisome]. Transport of 13-Docosenoylcoa into Peroxisomes, encoded by ABCD1 and ABCD2. PMID 18854420.
- ATP [cytosol] + docosanoyl-CoA [cytosol] + H2O [cytosol] → ADP [cytosol] + docosanoyl-CoA [peroxisome] + H+ [cytosol] + Pi [cytosol]. Transport of Behenoylcoa into Peroxisomes, encoded by ABCD1 and ABCD2. PMID 18854420.
- (15Z)-tetracosenoyl-CoA [cytosol] + ATP [cytosol] + H2O [cytosol] → (15Z)-tetracosenoyl-CoA [peroxisome] + ADP [cytosol] + H+ [cytosol] + Pi [cytosol]. Transport of Nervonylcoa into Peroxisomes, encoded by ABCD1 and ABCD2. PMID 18854420.
- ATP [cytosol] + H2O [cytosol] + phytanoyl-CoA [cytosol] → ADP [cytosol] + H+ [cytosol] + phytanoyl-CoA [peroxisome] + Pi [cytosol]. Transport of Phytanoylcoa from Cytosol to Peroxisomes., encoded by ABCD3. PMID 11356164.
- (6Z,9Z,12Z,15Z)-octadecatetraenoyl-CoA [cytosol] + ATP [cytosol] + H2O [cytosol] → ADP [cytosol] + H+ [cytosol] + Pi [cytosol] + (6Z,9Z,12Z,15Z)-octadecatetraenoyl-CoA [peroxisome]. Transport of Stearidonylcoa into Peroxisomes., encoded by ABCD1.
- H+ [extracellular] + D-alanyl-D-alanine [extracellular] → H+ [cytosol] + D-alanyl-D-alanine [cytosol]. Transport of Alanylalanine by the Apical Pept1 Amino Acid Transporters, encoded by SLC15A1. PMID 7858848, 14965252, 14977407, 10330047. Closed in the default model.
- H+ [extracellular] + carnosine [extracellular] → carnosine [cytosol] + H+ [cytosol]. Transport of L-Carnosine by the Apical Pept1 Amino Acid Transporters, encoded by SLC15A1. PMID 7858848, 14965252, 14977407, 10330047. Closed in the default model.
- carnosine [extracellular] ⇌ carnosine [cytosol]. Transport of Carnosine, no gene assigned.
- Glycyl-Glycine [extracellular] → Glycyl-Glycine [cytosol]. Transport of Glycyl-Glycine by the Apical Pept1 Amino Acid Transporters, encoded by SLC15A1. PMID 7858848, 14965252, 14977407, 10330047. Closed in the default model.
- H2O + Glycyl-Glycine → 2 glycine in the cytosol. Hydrolysis of Glycylycine for Uptake, encoded by CNDP2 or CNDP1. PMID 6993048, 4652039, 4919261, 20178671, 12473676. Closed in the default model.
- H+ [extracellular] + Glycyl-Phenylalanine [extracellular] → H+ [cytosol] + Glycyl-Phenylalanine [cytosol]. Transport of Glycylphenylalanine by the Apical Pept1 Amino Acid Transporters, encoded by SLC15A1. PMID 7858848, 14965252, 14977407, 10330047. Closed in the default model.
- H+ [extracellular] + Glycylsarcosine [extracellular] → H+ [cytosol] + Glycylsarcosine [cytosol]. Transport of Glycylsarcosine by the Apical Pept1 Amino Acid Transporters, encoded by SLC15A1. PMID 7858848, 14965252, 14977407, 10330047.
- H+ [lysosome] + histidine [lysosome] → H+ [cytosol] + histidine [cytosol]. Transport of L-Histidine by Hpt3 Or Hpt4 Peptide Transporters, encoded by SLC15A3 or SLC15A4. PMID 16289537, 12905028, 17681807.
- H+ [extracellular] + Leucyl-Glycine [extracellular] → H+ [cytosol] + Leucyl-Glycine [cytosol]. Transport of Leucylglycine by the Apical Pept1 Amino Acid Transporters, encoded by SLC15A1. PMID 7858848, 14965252, 14977407, 10330047. Closed in the default model.
- H2O + Leucyl-Glycine → glycine + leucine in the cytosol. Hydrolysis of Leucylglycine, no gene assigned. Closed in the default model.
- alpha-tocopherol [cytosol] + ATP [cytosol] + H2O [cytosol] → ADP [cytosol] + alpha-tocopherol [extracellular] + H+ [cytosol] + Pi [cytosol]. Efflux of Alpha-Tocopherol into the Lyphatics in Chylomicrons, encoded by ABCA1. PMID 15213020, 17320165. Closed in the default model.
- D-3-amino-isobutanoate [cytosol] ⇌ D-3-amino-isobutanoate [mitochondria]. Transport of 3Aib_D into Mitochondria, no gene assigned.
- SAH [mitochondria] ⇌ SAH [cytosol]. Diffusion of S-Adenosyl-L-Homocysteine, no gene assigned. PMID 8283303.
- ubiquinone [extracellular] ⇌ ubiquinone [cytosol]. Transport of Q10, no gene assigned.
- dATP [cytosol] → dATP [mitochondria]. Transport of dATP into Mitochondria, no gene assigned. PMID 16816105, 17403938. Closed in the default model.
- dCTP [cytosol] → dCTP [mitochondria]. Transport of dCTP into Mitochondria, no gene assigned. PMID 16816105, 17403938. Closed in the default model.
- dGTP [cytosol] → dGTP [mitochondria]. Transport of dGTP into Mitochondria, no gene assigned. PMID 16816105, 17403938. Closed in the default model.
- DHAP [mitochondria] → DHAP [cytosol]. Transport of Dihydroxyacetone Phosphate into Cytosol, no gene assigned. Closed in the default model.
- DHAP [cytosol] → DHAP [peroxisome]. MAR04393, no gene assigned. PMID 17045662. Closed in the default model.
- DHAP [extracellular] ⇌ DHAP [cytosol]. Transport of Dihydroxyacetone Phosphate, no gene assigned.
- dTTP [cytosol] → dTTP [mitochondria]. Transport of dTTP into Mitochondria, no gene assigned. PMID 16816105, 17403938. Closed in the default model.
- H2O + FMN → Pi + riboflavin in the extracellular. Acid Phosphatase (FMN), Extracellular, encoded by ACP1 or ALPI. Closed in the default model.
- riboflavin [cytosol] ⇌ riboflavin [extracellular]. MAR06505, no gene assigned.
- ATP [cytosol] + H2O [cytosol] + riboflavin [extracellular] → ADP [cytosol] + H+ [cytosol] + Pi [cytosol] + riboflavin [cytosol]. MAR08730, encoded by SLC52A3. Closed in the default model.
- ATP [cytosol] + H2O [cytosol] + riboflavin [cytosol] → ADP [cytosol] + H+ [cytosol] + Pi [cytosol] + riboflavin [extracellular]. Secretion of Riboflavin, encoded by SLC52A1 or SLC52A2. PMID 21854757, 20463145.
- H+ [cytosol] + K+ [extracellular] → H+ [extracellular] + K+ [cytosol]. K Transport, no gene assigned. Closed in the default model.
- malate [peroxisome] → malate [cytosol]. Transport Reaction for Malate, no gene assigned. PMID 17173541. Closed in the default model.
- NAD+ [cytosol] → NAD+ [mitochondria]. Transport of NAD into Mitochondria, no gene assigned. Closed in the default model.
- H2O + pantetheine → pantothenate + cysteamine in the extracellular. (R)-Pantetheine Amidohydrolase, no gene assigned. Closed in the default model.
- O2 + cysteamine → H+ + hypotaurine in the extracellular. Cysteamine:Oxygen Oxidoreductase, Extracellular, no gene assigned. Closed in the default model.
- Na+ [extracellular] + pantothenate [extracellular] → Na+ [cytosol] + pantothenate [cytosol]. MAR04721, encoded by SLC5A6. PMID 10334869, 12603856, 17024033, 9516450. Closed in the default model.
- pantothenate [cytosol] → pantothenate [extracellular]. Release of Pantothenate, no gene assigned. PMID 21749321. Closed in the default model.
- ATP [cytosol] + H2O [cytosol] + 2 Na+ [extracellular] + pantothenate [extracellular] → ADP [cytosol] + H+ [cytosol] + 2 Na+ [cytosol] + pantothenate [cytosol] + Pi [cytosol]. MAR08930, encoded by SLC5A6. Closed in the default model.
- pantothenate [extracellular] ⇌ pantothenate [cytosol]. Transport of (R)-Pantothenate, no gene assigned.
- 2 Na+ [extracellular] + pantothenate [extracellular] → 2 Na+ [cytosol] + pantothenate [cytosol]. MAR09607, encoded by SLC5A6. Closed in the default model.
- ATP [cytosol] + H2O [cytosol] + Na+ [extracellular] + pantothenate [extracellular] → ADP [cytosol] + H+ [cytosol] + Na+ [cytosol] + pantothenate [cytosol] + Pi [cytosol]. Pantothenate Sodium Symporter Ii, encoded by SLC5A6. PMID 10329687, 10334869, 12646417, 15561972, 9516450. Closed in the default model.
- PPi [cytosol] → PPi [mitochondria]. Diphopshate Transporter, Mitochondrial, no gene assigned. Closed in the default model.
- ATP + H+ + phosphopantetheine → PPi + dephospho-CoA in the extracellular. Phosphopantetheine Adenylyltransferase, Extracellular, no gene assigned. Closed in the default model.
- ubiquinol [cytosol] ⇌ ubiquinol [extracellular]. Transport of Ubiquinol into Lymph, no gene assigned. PMID 17482886.
- S-Sulfo-L-Cysteine [cytosol] → S-Sulfo-L-Cysteine [extracellular]. Secretion of Sulfocysteine into Extracellular Space, no gene assigned. PMID 2621485. Closed in the default model.
- ubiquinol [mitochondria] → ubiquinol [cytosol]. Transport of Ubiquinol into Cytosol, no gene assigned. Closed in the default model.
- ubiquinone [cytosol] ⇌ ubiquinone [mitochondria]. Transport of Ubiquinone into Mitochondria, no gene assigned.
- 4-hydroxyphenylpyruvate [extracellular] ⇌ 4-hydroxyphenylpyruvate [cytosol]. Transport of 3- (4-Hydroxyphenyl)Pyruvate, no gene assigned.
- 4-hydroxyphenylpyruvate [cytosol] + H+ [cytosol] → 4-hydroxyphenylpyruvate [mitochondria] + H+ [mitochondria]. MAR06781, no gene assigned. Closed in the default model.
- 3-methyl-2-oxobutyrate [extracellular] ⇌ 3-methyl-2-oxobutyrate [cytosol]. Transport of 3-Methyl-2-Oxobutanoate, no gene assigned.
- 3-methyl-2-oxobutyrate [cytosol] → 3-methyl-2-oxobutyrate [mitochondria]. MAR03746, no gene assigned. Closed in the default model.
- 3-methyl-2-oxobutyrate [cytosol] + H+ [cytosol] → 3-methyl-2-oxobutyrate [mitochondria] + H+ [mitochondria]. 3-Methyl-2-Oxobutanoate Mitochondrial Transport via Proton Symport, no gene assigned. PMID 8428987.
- 2-oxo-3-methylvalerate [extracellular] ⇌ 2-oxo-3-methylvalerate [cytosol]. Transport of 3-Methyl-2-Oxopentanoate, no gene assigned.
- 2-oxo-3-methylvalerate [cytosol] + H+ [cytosol] → 2-oxo-3-methylvalerate [mitochondria] + H+ [mitochondria]. MAR08093, no gene assigned.
- 4-methyl-2-oxopentanoate [extracellular] ⇌ 4-methyl-2-oxopentanoate [cytosol]. Transport of 4-Methyl-2-Oxopentanoate, no gene assigned.
- 4-methyl-2-oxopentanoate [cytosol] + H+ [cytosol] → 4-methyl-2-oxopentanoate [mitochondria] + H+ [mitochondria]. MAR08099, no gene assigned.
- 5-methylthioadenosine [extracellular] ⇌ 5-methylthioadenosine [cytosol]. Transport of 5-S-Methyl-5-Thioadenosine, no gene assigned.
- 2 Na+ [extracellular] + 5-oxoproline [extracellular] ⇌ 5-oxoproline [cytosol] + 2 Na+ [cytosol]. Transport of 5-Oxoprolinate, no gene assigned.
- SAH [extracellular] → SAH [cytosol]. Transport of S-Adenosyl-L-Homocysteine, no gene assigned. Closed in the default model.
- AICAR [extracellular] → AICAR [cytosol]. Transport of 5-Amino-1- (5-Phospho-D-Ribosyl)Imidazole-4-Carboxamide (EC 1.1.1.44), no gene assigned. Closed in the default model.
- anthranilate [extracellular] ⇌ anthranilate [cytosol]. Transport of Anthranilate, no gene assigned.
- N-carbamoyl-L-aspartate [extracellular] → N-carbamoyl-L-aspartate [cytosol]. Transport of N-Carbamoyl-L-Aspartate, no gene assigned. Closed in the default model.
- Na+ [extracellular] + glyceraldehyde [extracellular] ⇌ glyceraldehyde [cytosol] + Na+ [cytosol]. Transport of Glyceraldehyde, no gene assigned.
- H+ [extracellular] + 3-ureidopropionate [extracellular] → 3-ureidopropionate [cytosol] + H+ [cytosol]. Transport of 3-Ureidopropionate, no gene assigned. Closed in the default model.
- 3-ureidopropionate [extracellular] → 3-ureidopropionate [cytosol]. Transport of 3-Ureidopropionate, no gene assigned. Closed in the default model.
- 3-hydroxyanthranilate [extracellular] ⇌ 3-hydroxyanthranilate [cytosol]. Transport of 3-Hydroxyanthranilate, no gene assigned.
- 2-phospho-D-glycerate [extracellular] ⇌ 2-phospho-D-glycerate [cytosol]. Transport of 2-Phospho-D-Glycerate, no gene assigned.
- phosphocholine [extracellular] ⇌ phosphocholine [cytosol]. Transport of Choline Phosphate, no gene assigned.
- phosphocholine [cytosol] ⇌ phosphocholine [lysosome]. MAR08244, no gene assigned.
- phosphocholine [cytosol] ⇌ phosphocholine [Golgi apparatus]. MAR08243, no gene assigned.
- phosphocholine [cytosol] ⇌ phosphocholine [nucleus]. Choline Phosphate Intracellular Transport, no gene assigned.
- L-cystathionine [extracellular] ⇌ L-cystathionine [cytosol]. Transport of Cystine, no gene assigned.
- dCMP [extracellular] → dCMP [cytosol]. Transport of dCMP, no gene assigned. Closed in the default model.
- dCMP [mitochondria] ⇌ dCMP [cytosol]. DCMPtm, no gene assigned.
- dimethylglycine [extracellular] ⇌ dimethylglycine [cytosol]. Transport of Dimethylglycine, no gene assigned.
- dimethylglycine [cytosol] → dimethylglycine [mitochondria]. MAR08438, no gene assigned. Closed in the default model.
- fumarate [extracellular] ⇌ fumarate [cytosol]. Transport of Fumarate, no gene assigned.
- fumarate [cytosol] + Pi [mitochondria] → fumarate [mitochondria] + Pi [cytosol]. MAR03971, encoded by SLC25A10. Closed in the default model.
- fumarate [cytosol] + thiosulfate [mitochondria] → fumarate [mitochondria] + thiosulfate [cytosol]. MAR06521, encoded by SLC25A10. Closed in the default model.
- fumarate [cytosol] + sulfite [mitochondria] → fumarate [mitochondria] + sulfite [cytosol]. MAR08741, encoded by SLC25A10. Closed in the default model.
- fumarate [cytosol] + sulfate [mitochondria] → fumarate [mitochondria] + sulfate [cytosol]. MAR08742, encoded by SLC25A10. Closed in the default model.
- sn-glycerol-3-PC [extracellular] ⇌ sn-glycerol-3-PC [cytosol]. Transport of Glycerophosphocholine, no gene assigned.
- glucuronate [extracellular] ⇌ glucuronate [cytosol]. Transport of D-Glucuronate, no gene assigned.
- glucuronate [cytosol] + H+ [cytosol] ⇌ glucuronate [lysosome] + H+ [lysosome]. MAR08887, encoded by SLC17A5.
- glucuronate [cytosol] → glucuronate [endoplasmic reticulum]. MAR08886, no gene assigned. Closed in the default model.
- xanthine [extracellular] ⇌ xanthine [cytosol]. Transport of Xanthine, no gene assigned.
- xanthine [cytosol] → xanthine [peroxisome]. MAR04647, no gene assigned. Closed in the default model.
- xanthosine-5-phosphate [extracellular] ⇌ xanthosine-5-phosphate [cytosol]. Transport of XMP, no gene assigned.
- xanthosine [extracellular] ⇌ xanthosine [cytosol]. Transport of Xanthosine, no gene assigned.
- 3-phospho-D-glycerate [extracellular] ⇌ 3-phospho-D-glycerate [cytosol]. Transport of 3-Phospho-D-Glycerate, no gene assigned.
- 3-phospho-D-glycerate [cytosol] ⇌ 3-phospho-D-glycerate [mitochondria]. MAR04367, no gene assigned. PMID 4358819.
- UDP-glucuronate [extracellular] ⇌ UDP-glucuronate [cytosol]. Transport of UDP-Glucuronate, no gene assigned.
- UDP-glucuronate [cytosol] + UDP-N-acetylglucosamine [cytosol] → 2 H+ [cytosol] + hyaluronan biosynthesis, precursor 1 [extracellular] + 2 UDP [cytosol]. MAR07568 (EC 2.4.1.212), encoded by HAS3 or HAS1 or HAS2. Closed in the default model.
- hyaluronan biosynthesis, precursor 1 [extracellular] + UDP-glucuronate [cytosol] + UDP-N-acetylglucosamine [cytosol] → 2 H+ [cytosol] + hyaluronate [extracellular] + 2 UDP [cytosol]. MAR07569 (EC 2.4.1.212), encoded by HAS3 or HAS1 or HAS2. Closed in the default model.

Subsystem: Transport reactions